Model Exported from COBRA Toolbox (hongzhonglu/yeast_GEM_multi_omics_analysis): Beta-alanine metabolism
Organism: Saccharomyces cerevisiae S288C
4 reactions and 3 genes.

- 3-aminopropanal + H2O + NAD -> beta-alanine + 2 H+ + NADH in the cytoplasm. aldehyde dehydrogenase (3-aminopropanal, NAD), encoded by HFD1 or ALD3 or ALD2.
- 2-oxoglutarate + beta-alanine <-> L-glutamate + 3-oxopropanoate in the cytoplasm. beta-alanine:2-oxoglutarate aminotransferase, no gene assigned. metabolites observed in metabolomics data (PR #156)
- CoA + NAD + 3-oxopropanoate -> acetyl-CoA + CO2 + NADH in the cytoplasm. 3-Oxopropanoate:NAD+ oxidoreductase (decarboxylating, CoA-acetylating), no gene assigned. metabolites observed in metabolomics data (PR #156)
- CoA + NADP(+) + 3-oxopropanoate -> acetyl-CoA + CO2 + NADPH in the cytoplasm. 3-Oxopropanoate:NADP+ oxidoreductase (decarboxylating, CoA-acetylating), no gene assigned. metabolites observed in metabolomics data (PR #156)

Genes: HFD1, ALD3, ALD2